Cardiolipin Biosynthesis CL(20:4(5Z,8Z,11Z,14Z)/22:5(4Z,7Z,10Z,13Z,16Z)/18:4(6Z,9Z,12Z,15Z)/18:0) (SMP0253989)

Organism: Homo sapiens
Category: Metabolite Pathway / Metabolic

Description
Cardiolipin (CL) is an important component of the inner mitochondrial membrane where it constitutes about 20% of the total lipid composition. It is essential for the optimal function of numerous enzymes that are involved in mitochondrial energy metabolism (Wikipedia). Cardiolipin biosynthesis occurs mainly in the mitochondria, but there also exists an alternative synthesis route for CDP-diacylglycerol that takes place in the endoplasmic reticulum. This second route may supplement this pathway. All membrane-localized enzymes are coloured dark green in the image. First, dihydroxyacetone phosphate (or glycerone phosphate) from glycolysis is used by the cytosolic enzyme glycerol-3-phosphate dehydrogenase [NAD(+)] to synthesize sn-glycerol 3-phosphate. Second, the mitochondrial outer membrane enzyme glycerol-3-phosphate acyltransferase esterifies an acyl-group to the sn-1 position of sn-glycerol 3-phosphate to form 1-acyl-sn-glycerol 3-phosphate (lysophosphatidic acid or LPA). Third, the enzyme 1-acyl-sn-glycerol-3-phosphate acyltransferase converts LPA into phosphatidic acid (PA or 1,2-diacyl-sn-glycerol 3-phosphate) by esterifying an acyl-group to the sn-2 position of the glycerol backbone. PA is then transferred to the inner mitochondrial membrane to continue cardiolipin synthesis. Fourth, magnesium-dependent phosphatidate cytidylyltransferase catalyzes the conversion of PA into CDP-diacylglycerol. Fifth, CDP-diacylglycerol--glycerol-3-phosphate 3-phosphatidyltransferase synthesizes phosphatidylglycerophosphate (PGP). Sixth, phosphatidylglycerophosphatase and protein-tyrosine phosphatase dephosphorylates PGP to form phosphatidylglycerol (PG). Last, cardiolipin synthase catalyzes the synthesis of cardiolipin by transferring a phosphatidyl group from a second CDP-diacylglycerol to PG. It requires a divalent metal cation cofactor.

Reactions among these elements
1. Dihydroxyacetone phosphate + NADH => Glycerol 3-phosphate + NAD; enzyme: Glycerol-3-phosphate dehydrogenase [NAD(+)], cytoplasmic (GPD1)
2. Arachidonyl-CoA + Glycerol 3-phosphate => Coenzyme A + LysoPA(20:4(5Z,8Z,11Z,14Z)/0:0); enzyme: Glycerol-3-phosphate acyltransferase (GPAM)
3. LysoPA(20:4(5Z,8Z,11Z,14Z)/0:0) + Osbondoyl-CoA => PA(20:4(5Z,8Z,11Z,14Z)/22:5(4Z,7Z,10Z,13Z,16Z)) + Coenzyme A; enzyme: 1-Acyl-sn-glycerol-3-phosphate acyltransferase epsilon (AGPAT5)
4. Cytidine triphosphate + PA(20:4(5Z,8Z,11Z,14Z)/22:5(4Z,7Z,10Z,13Z,16Z)) => Pyrophosphate + CDP-DG(20:4(5Z,8Z,11Z,14Z)/22:5(4Z,7Z,10Z,13Z,16Z)); enzyme: Phosphatidate cytidylyltransferase 2 (CDS2)
5. CDP-DG(20:4(5Z,8Z,11Z,14Z)/22:5(4Z,7Z,10Z,13Z,16Z)) + Glycerol 3-phosphate => PGP(20:4(5Z,8Z,11Z,14Z)/22:5(4Z,7Z,10Z,13Z,16Z)) + Cytidine monophosphate; enzyme: CDP-diacylglycerol--glycerol-3-phosphate 3-phosphatidyltransferase, mitochondrial (PGS1)

Proteins
Glycerol-3-phosphate dehydrogenase [NAD(+)], cytoplasmic (GPD1, P21695); 1-Acyl-sn-glycerol-3-phosphate acyltransferase epsilon (AGPAT5, Q9NUQ2); Phosphatidate cytidylyltransferase 2 (CDS2, O95674); CDP-diacylglycerol--glycerol-3-phosphate 3-phosphatidyltransferase, mitochondrial (PGS1, Q32NB8); Phosphatidylglycerophosphatase and protein-tyrosine phosphatase 1 (PTPMT1, Q8WUK0); Cardiolipin synthase (CRLS1, Q9UJA2); Glycerol-3-phosphate acyltransferase

Genes in the diagram
GPAM

Metabolites
Arachidonyl-CoA; CDP-DG(20:4(5Z,8Z,11Z,14Z)/22:5(4Z,7Z,10Z,13Z,16Z)); Coenzyme A; Cytidine monophosphate; Cytidine triphosphate; Dihydroxyacetone phosphate; Glycerol 3-phosphate; Hydrogen Ion; LysoPA(20:4(5Z,8Z,11Z,14Z)/0:0); NAD; NADH; Osbondoyl-CoA; PA(20:4(5Z,8Z,11Z,14Z)/22:5(4Z,7Z,10Z,13Z,16Z)); PG(16:0/16:0); PGP(20:4(5Z,8Z,11Z,14Z)/22:5(4Z,7Z,10Z,13Z,16Z)); Phosphate; Pyrophosphate; Water

References
PMID 16678169, PMID 21173190, PMID 22409430, PMID 18238778, PMID 16460752, PMID 24549054, PMID 7772607, PMID 14702039, PMID 17974005